Phosphatidylcholine Biosynthesis PC(22:1(13Z)/24:0) (SMP0080835, PW081851)

Organism: Bos taurus
Category: Metabolite Pathway / Metabolic
Propagated by homology from SMP0014851

Description
Phosphatidylcholines (PC) are a class of phospholipids that incorporate a phosphocholine headgroup into a diacylglycerol backbone. They are the most abundant phospholipid in eukaryotic cell membranes and has both structural and signalling roles. In eukaryotes, there exist two phosphatidylcholine biosynthesis pathways: the Kennedy pathway and the methylation pathway. The Kennedy pathway begins with the direct phosphorylation of free choline into phosphocholine followed by conversion into CDP-choline and subsequently phosphatidylcholine. It is the major synthesis route in animals. The methylation pathway involves the 3 successive methylations of phosphatidylethanolamine to form phosphatidylcholine. The first reaction of the Kennedy pathway involves the cytosol-localized enzyme choline/ethanolamine kinase catalyzing the conversion of choline into phosphocholine. Second, choline-phosphate cytidylyltransferase, localized to the endoplasmic reticulum membrane, catalyzes the conversion of phosphocholine to CDP-choline. Last, choline/ethanolaminephosphotransferase catalyzes phosphatidylcholine biosynthesis from CDP-choline. It requires either magnesium or manganese ions as cofactors. A parallel Kennedy pathway forms phosphatidylethanolamine from ethanolamine - the only difference being a different enzyme, ethanolamine-phosphate cytidylyltransferase, catalyzing the second step. Phosphatidylethanolamine is also synthesized from phosphatidylserine in the mitochondrial membrane by phosphatidylserine decarboxylase. Phosphatidylethanolamine funnels into the methylation pathway in which phosphatidylethanolamine N-methyltransferase (PEMT) then catalyzes three sequential N-methylation steps to convert phosphatidylethanolamine to phosphatidylcholine. PEMT uses S-adenosyl-L-methionine as a methyl donor.

Reactions
1. Ethanolamine + Adenosine triphosphate => Adenosine diphosphate + Hydrogen Ion + O-Phosphoethanolamine; catalysed by Choline kinase alpha (CHKA); EC 2.7.1.82
2. Cytidine triphosphate + O-Phosphoethanolamine => CDP-Ethanolamine + Pyrophosphate; catalysed by Ethanolamine-phosphate cytidylyltransferase (PCYT2); EC 2.7.7.14
3. DG(22:1(13Z)/24:0/0:0) + CDP-Ethanolamine => Cytidine monophosphate + PE(22:1(13Z)/24:0); catalysed by Ethanolaminephosphotransferase 1 (SELENOI)
4. Transport: PE(22:1(13Z)/24:0) [Endoplasmic Reticulum Membrane] => PE(22:1(13Z)/24:0) [Mitochondrial membrane]
5. Transport: PE(22:1(13Z)/24:0) [Mitochondrial Inner Membrane] => PE(22:1(13Z)/24:0) [Mitochondrial membrane]
6. PE(22:1(13Z)/24:0) + S-Adenosylmethionine => PE-NMe(22:1(13Z)/24:0) + S-Adenosylhomocysteine; catalysed by Phosphatidylethanolamine N-methyltransferase (PEMT)
7. PE-NMe(22:1(13Z)/24:0) + S-Adenosylmethionine => S-Adenosylhomocysteine + PE-NMe2(22:1(13Z)/24:0); catalysed by Phosphatidylethanolamine N-methyltransferase (PEMT); EC 2.1.1.71
8. PE-NMe2(22:1(13Z)/24:0) + S-Adenosylmethionine => S-Adenosylhomocysteine + PC(22:1(13Z)/24:0); catalysed by Phosphatidylethanolamine N-methyltransferase (PEMT); EC 2.1.1.71
9. Transport: PC(22:1(13Z)/24:0) [Endoplasmic Reticulum Membrane] => PC(22:1(13Z)/24:0) [Mitochondrial membrane]
10. Choline + Adenosine triphosphate => Adenosine diphosphate + Phosphorylcholine; catalysed by Choline kinase alpha (CHKA)
11. Cytidine triphosphate + Phosphorylcholine => CDP-Choline + Pyrophosphate; catalysed by Ethanolamine-phosphate cytidylyltransferase (PCYT2); EC 2.7.7.15
12. DG(22:1(13Z)/24:0/0:0) + CDP-Choline => Cytidine monophosphate + PC(22:1(13Z)/24:0) + Hydrogen Ion; catalysed by Ethanolaminephosphotransferase 1 (SELENOI)
13. PS(22:1(13Z)/24:0) => PE(22:1(13Z)/24:0) + Carbon dioxide; catalysed by Phosphatidylserine decarboxylase proenzyme, mitochondrial (PISD)

Proteins
Phosphatidylethanolamine N-methyltransferase (PEMT, Q7YRH6); Phosphatidylserine decarboxylase proenzyme, mitochondrial (PISD, Q58DH2); Ethanolamine-phosphate cytidylyltransferase (PCYT2, Q5EA75); Choline kinase alpha (CHKA, F1MI39); Ethanolaminephosphotransferase 1 (SELENOI, Q17QM4)

Metabolites
Adenosine diphosphate; Adenosine triphosphate; CDP-Choline; CDP-Ethanolamine; Carbon dioxide; Choline; Cytidine monophosphate; Cytidine triphosphate; DG(22:1(13Z)/24:0/0:0); Ethanolamine; Hydrogen Ion; O-Phosphoethanolamine; PC(22:1(13Z)/24:0); PE(22:1(13Z)/24:0); PE-NMe(22:1(13Z)/24:0); PE-NMe2(22:1(13Z)/24:0); PS(22:1(13Z)/24:0); Phosphorylcholine; Pyrophosphate; S-Adenosylhomocysteine; S-Adenosylmethionine

References
PMID 16305752, PMID 19393038, PMID 6859873